Vitamin B2 metabolism in Salmonella enterica subsp enterica serovar Enteritidis str 638970 15
Subsystem of AGORA2 Salmonella enterica subsp enterica serovar Enteritidis str 638970 15, a genome-scale metabolic model of Salmonella enterica subsp enterica serovar Enteritidis str 638970 15, version 2.01. It holds 13 reactions and 14 genes.

reaction | equation | compartment | EC | gene rule | PMID
DB4PS: 3,4-Dihydroxy-2-butanone-4-phosphate synthase | D-ribulose 5-phosphate(2-) => 3,4-dihydroxy-2-butanone 4-phosphate + Formate + H+ | cytosol | 4.1.99.12 | 938147.3.4265_6.peg | -
RBFSa: riboflavin synthase | 4-(1-D-Ribitylamino)-5-aminouracil + 3,4-dihydroxy-2-butanone 4-phosphate => 6,7-Dimethyl-8-(1-D-ribityl)lumazine + 2 H2O + phosphate | cytosol | 2.5.1.9 | 938147.3.1038_8.peg | -
RBFSb: riboflavin synthase | 2 6,7-Dimethyl-8-(1-D-ribityl)lumazine => 4-(1-D-Ribitylamino)-5-aminouracil + Riboflavin | cytosol | 2.5.1.9 | 938147.3."2974_10.peg or 938147.3.2975_10".peg | -
RBFK: Riboflavin Kinase | ATP + Riboflavin => ADP + FMN + H+ | cytosol | 2.7.1.26 | 938147.3.3175_19_17.peg | -
FMNAT: FMN Adenylyltransferase | ATP + FMN + H+ => FAD + Diphosphate | cytosol | 2.7.7.2 | 938147.3.3175_19_17.peg | -
DHPPDA2: diaminohydroxyphosphoribosylaminopryrimidine deaminase (25drapp) | 2,5-Diamino-6-(ribosylamino)-4-(3H)-pyrimidinone 5-phosphate + H2O + H+ => 5-Amino-6-(5-phosphoribosylamino)uracil + Ammonium | cytosol | 3.5.4.26 | 938147.3.1039_2_5.peg | -
APRAUR: 5-amino-6-(5-phosphoribosylamino)uracil reductase | 5-Amino-6-(5-phosphoribosylamino)uracil + H+ + NADPH => 5-Amino-6-(5-phosphoribitylamino)uracil + NADP+ | cytosol | 1.1.1.193 | 938147.3.1039_2_5.peg | -
PMDPHT: pyrimidine phosphatase | 5-Amino-6-(5-phosphoribitylamino)uracil + H2O => 4-(1-D-Ribitylamino)-5-aminouracil + phosphate | cytosol | 3.1.3.- | - | -
FERO: Ferroxidase | 4 Fe2+ + 4 H+ + O2 => 4 Fe3+ + 2 H2O | cytosol | 1.16.3.1 | SEEE7015_RS35195 | -
GTPCII: GTP cyclohydrolase II | GTP + 3 H2O => 2,5-Diamino-6-hydroxy-4-(5-phosphoribosylamino)-pyrimidine + Formate + 2 H+ + Diphosphate | cytosol | 3.5.4.25 | 938147.3.1646.peg | -
DHPPDA: diaminohydroxyphosphoribosylaminopyrimidine deaminase | 2,5-Diamino-6-hydroxy-4-(5-phosphoribosylamino)-pyrimidine + H2O + H+ => 5-Amino-6-(5-phosphoribosylamino)uracil + Ammonium | cytosol | 3.5.4.26 | SEEE7015_RS29440 and SEEE7015_RS29440 | -
GTPDPK: GTP diphosphokinase | ATP + GTP => AMP + Guanosine 3-diphosphate 5-triphosphate + H+ | cytosol | 2.7.6.5 | SEEE7015_RS43110 or SEEE7015_RS26025 | -
NTD5_a: 5-Nucleotidase (dTMP) | H2O + NMN => phosphate + N-Ribosylnicotinamide | cytosol | 3.1.3.35, 3.1.3.5, 3.1.3.89 | (SEEE7015_RS34185 or SEEE7015_RS39090) or SEEE7015_RS30135 | -

Genes: 938147.3.1039_2_5.peg, 938147.3.4265_6.peg, SEEE7015_RS29440, SEEE7015_RS35195, 938147.3.3175_19_17.peg, 938147.3.1646.peg, SEEE7015_RS43110, SEEE7015_RS26025, SEEE7015_RS34185, SEEE7015_RS39090, SEEE7015_RS30135, 938147.3.1038_8.peg, 938147.3."2974_10.peg, 938147.3.2975_10".peg